Pseudomonas_putida_KT2440_SEED_model (Fxe/biomodels): Primary bile acid biosynthesis
Organism: Pseudomonas putida KT2440
7 reactions and 9 genes.
The model file names no subsystems; reactions are grouped by the subsystem or pathway that their identifiers have in BiGG, VMH, KEGG or MetaCyc, so a group may be only a fragment of its pathway.

reaction | equation | compartment | EC | gene rule | PMID
chenodeoxycholoyltaurine amidohydrolase | H2O + Taurochenodeoxycholate ⇌ Taurine + Chenodiol | cytosol_0 | 3.5.1.24, 3.5.1.74 | NP_747000.1 or PP_4897 or NP_744418.1 or PP_0130 | -
Taurocholate amidohydrolase | H2O + Taurocholate ⇌ Taurine + Cholate | cytosol_0 | 3.5.1.24 | PP_4897 or NP_747000.1 or NP_744418.1 or PP_0130 | -
choloyl-CoA hydrolase | H2O + Choloyl-CoA ⇌ CoA + 2 H+ + Cholate | cytosol_0 | 3.1.2.27 | NP_743570.1 or PP_3491 | -
Glycocholate amidohydrolase | H2O + Glycocholate ⇌ Glycine + Cholate | cytosol_0 | 3.5.1.24 | NP_744418.1 or PP_0130 or NP_747000.1 or PP_4897 | -
Glycochenodeoxycholate amidohydrolase | H2O + Glycochenodeoxycholate ⇌ Glycine + Chenodiol | cytosol_0 | 3.5.1.24 | PP_4897 or NP_747000.1 or PP_0130 or NP_744418.1 | -
3alpha 7alpha 12alpha 24 tetrahydroxy 5beta cholestanoyl CoA NAD plus oxidoreductase | NAD + 3alpha,7alpha,12alpha,24-Tetrahydroxy-5beta-cholestanoyl-CoA ⇌ NADH + H+ + 3alpha,7alpha,12alpha-Trihydroxy-5beta-24-oxocholestanoyl-CoA | cytosol_0 | 1.1.1.35 | PP_0302 or PP_2136 or PP_2047 | -
3alpha 7alpha 24 trihydroxy 5beta cholestanoyl CoA NAD plus oxidoreductase | NAD + 3alpha,7alpha,24-Trihydroxy-5beta-cholestanoyl-CoA ⇌ NADH + H+ + 3alpha,7alpha-Dihydroxy-5beta-24-oxocholestanoyl-CoA | cytosol_0 | 1.1.1.35 | PP_2136 or PP_0302 or PP_2047 | -

Genes: NP_747000.1, PP_4897, NP_744418.1, PP_0130, NP_743570.1, PP_3491, PP_0302, PP_2136, PP_2047